Propanoate metabolism in Actinomyces oris K20
Subsystem of AGORA2 Actinomyces oris K20, a genome-scale metabolic model of Actinomyces oris K20, version 2.01. It holds 7 reactions and 11 genes.

reaction | equation | compartment | EC | gene rule | PMID
2HBO: 2-Hydroxybutyrate:NAD+ Oxidoreductase | 2-Hydroxybutyrate + NAD+ <=> 2-Oxobutanoate + H+ + NADH | cytosol | 1.1.1.27 | g.27961.CDS.1472 or g.27961.CDS.1716 | -
OBTFL: 2-Oxobutanoate formate lyase | 2-Oxobutanoate + CoA => Formate + Propanoyl-CoA | cytosol | 2.3.1.54 | g.27961.CDS.2059 or g.27961.CDS.2154 | -
PTA2: Phosphate acetyltransferase | phosphate + Propanoyl-CoA => CoA + Propanoyl phosphate | cytosol | 2.3.1.8 | g.27961.CDS.1356 | -
PPAKr: Propionate kinase | ADP + Propanoyl phosphate <=> ATP + Propionate | cytosol | 2.7.2.1 | g.27961.CDS.1745 | -
PYRCT: S 2 Methyl 3 oxopropanoyl CoA pyruvate carboxyltransferase | (S)-methylmalonyl-CoA(5-) + Pyruvate <=> Oxaloacetate + Propanoyl-CoA | cytosol | - | g.27961.CDS.2118 | -
MALCOAPYRCT: Malonyl CoA pyruvate carboxytransferase | Malonyl-CoA + Pyruvate <=> Acetyl-CoA + Oxaloacetate | cytosol | - | g.27961.CDS.2118 | -
AACOAT: Acetoacetyl Coenzyme A:Acetate Coa-Transferase | Acetoacetate + ATP + CoA => Acetoacetyl-CoA + AMP + Diphosphate | cytosol | 6.2.1.16 | unknown gene and (g.27961.CDS.367 or g.27961.CDS.215 or g.27961.CDS.98 or g.27961.CDS.254) | -